KBase model GCF_000184685.1: Synthesis and degradation of ketone bodies
Organism: Intrasporangium calvum DSM 43043
3 reactions and 6 genes.
The model file names no subsystems; reactions are grouped by the subsystem or pathway that their identifiers have in BiGG, VMH, KEGG or MetaCyc, so a group may be only a fragment of its pathway.

1. (R)-3-Hydroxybutanoate:NAD+ oxidoreductase (rxn00992_c0), EC 1.1.1.30
   NAD + (R)-3-Hydroxybutanoate <-> NADH + H+ + Acetoacetate  (cytosol)
   Genes: INTCA_RS09735 and INTCA_RS05650
   KEGG R01361

2. succinyl-CoA:acetoacetate CoA-transferase (rxn00290_c0), EC 2.8.3.5
   Succinyl-CoA + Acetoacetate <-> Succinate + Acetoacetyl-CoA  (cytosol)
   Genes: INTCA_RS06400 or INTCA_RS06405
   KEGG R00410

3. (S)-3-hydroxy-3-methylglutaryl-CoA acetoacetate-lyase (acetyl-CoA-forming) (rxn00991_c0), EC 4.1.3.4
   HMG-CoA <-> Acetyl-CoA + Acetoacetate  (cytosol)
   Genes: INTCA_RS03705 and INTCA_RS09255
   KEGG R01360

Genes: INTCA_RS06400, INTCA_RS06405, INTCA_RS09735, INTCA_RS05650, INTCA_RS03705, INTCA_RS09255